Fatty acid activation in an organism or community that the file does not name
Subsystem of SRR9275458.asm1 (Gibbons-Lab/2021_microbiome_course_data), a genome-scale metabolic model of an organism or community that the file does not name. It holds 7 reactions and 5 genes.
The model file names no subsystems; reactions are grouped by the subsystem or pathway that their identifiers have in BiGG, VMH, KEGG or MetaCyc, so a group may be only a fragment of its pathway.

1. Fatty acid  CoA ligase  hexadecanoate, EC 6.2.1.3
   ATP + CoA + Hexadecanoate (n-C16:0) → AMP + Palmitoyl-CoA (n-C16:0CoA) + Diphosphate  (cytosol)
   Genes: k141_26_33 or k141_26_38 or k141_26_92 or k141_2_28

2. Fatty acid  CoA ligase  hexadecenoate
   ATP + CoA + Hexadecenoate (n-C16:1) → AMP + Hexadecenoyl-CoA (n-C16:1CoA) + Diphosphate  (cytosol)
   Genes: k141_26_33 or k141_26_92 or k141_2_28

3. Fatty acid  CoA ligase  octadecanoate, EC 6.2.1.3
   ATP + CoA + Octadecanoate (n-C18:0) → AMP + Diphosphate + Stearoyl-CoA (n-C18:0CoA)  (cytosol)
   Genes: k141_26_33 or k141_26_92 or k141_2_28

4. Fatty acid  CoA ligase  octadecenoate
   ATP + CoA + Octadecenoate (n-C18:1) → AMP + Octadecenoyl-CoA (n-C18:1CoA) + Diphosphate  (cytosol)
   Genes: k141_15_281 or k141_26_33 or k141_26_92 or k141_2_28

5. Fatty-acid--CoA ligase
   ATP + CoA + Vaccenic acid → AMP + Diphosphate + Vaccenyl coenzyme A  (cytosol)
   Genes: k141_2_28

6. Linoleic acid:CoA ligase (AMP-forming), EC 6.2.1.3
   ATP + CoA + Linoleic acid (all cis C18:2) n-6 → AMP + Linoleic coenzyme A + Diphosphate  (cytosol)
   Genes: k141_26_33 or k141_26_92 or k141_2_28

7. Fatty-acid--CoA ligase (octanoate), EC 6.2.1.3
   ATP + CoA + Octanoate (n-C8:0) → AMP + Octanoyl-CoA (n-C8:0CoA) + Diphosphate  (cytosol)
   Genes: k141_26_33 or k141_26_92 or k141_2_28